One subsystem of KBase model GCF_000724485.1, a genome-scale metabolic model of Bacillus methanolicus MGA3: 9 reactions and 6 genes.
The model file names no subsystems; reactions are grouped by the subsystem or pathway that their identifiers have in BiGG, VMH, KEGG or MetaCyc, so a group may be only a fragment of its pathway.

reaction | equation | compartment | EC | gene rule | PMID
Acetyl-L,L-diaminopimelate aminotransferase | 2-Oxoglutarate + N-acetyl-LL-2,6-diaminopimelate <=> L-Glutamate + L-2-Acetamido-6-oxopimelate | cytosol | 2.6.1.- | BMMGA3_RS05005 | -
Acetyl-CoA:L-2,3,4,5-tetrahydrodipicolinate N2-acetyltransferase | H2O + Acetyl-CoA + tetrahydrodipicolinate <=> CoA + L-2-Acetamido-6-oxopimelate | cytosol | 2.3.1.89 | BMMGA3_RS05090 | -
N6-Acetyl-LL-2,6-diaminoheptanedioate amidohydrolase | H2O + N-acetyl-LL-2,6-diaminopimelate <=> Acetate + LL-2,6-Diaminopimelate | cytosol | 3.5.1.47 | BMMGA3_RS05095 | -
LL-2,6-Diaminoheptanedioate 2-epimerase | LL-2,6-Diaminopimelate <=> meso-2,6-Diaminopimelate | cytosol | 5.1.1.7 | BMMGA3_RS09490 | -
UDP-N-acetylmuramoyl-L-alanyl-D-glutamate:(L)-meso-2,6-diaminoheptanedioate gamma-ligase (ADP-forming) | ATP + meso-2,6-Diaminopimelate + UDP-N-acetylmuramoyl-L-alanyl-D-glutamate => ADP + Phosphate + H+ + UDP-N-acetylmuramoyl-L-alanyl-D-gamma-glutamyl-meso-2-6-diaminopimelate | cytosol | 6.3.2.13 | BMMGA3_RS05475 | -
UDP-N-acetylmuramoyl-L-alanyl-D-glutamyl-meso-2,6-diaminoheptanedioate:D-alanyl-D-alanine ligase(ADP-forming) | ATP + Ala-Ala + UDP-N-acetylmuramoyl-L-alanyl-D-gamma-glutamyl-meso-2-6-diaminopimelate => ADP + Phosphate + H+ + UDP-N-acetylmuramoyl-L-alanyl-D-glutamyl-6-carboxy-L-lysyl-D-alanyl- D-alanine | cytosol | 6.3.2.10, 6.3.2.15 | - | -
meso-2,6-diaminoheptanedioate carboxy-lyase (L-lysine-forming) | H+ + meso-2,6-Diaminopimelate => CO2 + L-Lysine | cytosol | 4.1.1.20 | BMMGA3_RS10610 | -
rxn03012 | L-2-Amino-6-oxopimelate => H2O + H+ + tetrahydrodipicolinate | cytosol | 3.5.99.- | - | -
2,3,4,5-Tetrahydrodipicolinate:NADP+ oxidoreductase | NADPH + H+ + Dihydrodipicolinate => NADP + tetrahydrodipicolinate | cytosol | 1.3.1.26 | - | -

Genes: BMMGA3_RS05005, BMMGA3_RS05090, BMMGA3_RS09490, BMMGA3_RS05095, BMMGA3_RS05475, BMMGA3_RS10610

Subsystem: Lysine biosynthesis